A KEGG organism pathway
Organism: Dictyostelium discoideum (cellular slime mold) (Eukaryotes > Protists > Amoebozoa > Dictyostelia) (part 3 of 7)
Projected from a reference pathway through KEGG orthologs, so not all of it need apply to this organism.

Reaction sequence 42 (genes listed for only part of it):
Step 3: L-2-Aminoadipate 6-semialdehyde <=> L-2-Aminoadipate. L-2-Aminoadipate 6-semialdehyde + NAD+ + H2O <=> L-2-Aminoadipate + NADH + H+ (R03102, EC 1.2.1.31). Catalysed by aldehyde dehydrogenase family 7 member A1: DDB_G0276821. Alternatively: L-2-Aminoadipate 6-semialdehyde + NADP+ + H2O <=> L-2-Aminoadipate + NADPH + H+ (R03103, EC 1.2.1.31). Catalysed by aldehyde dehydrogenase family 7 member A1: DDB_G0276821.
Step 4: L-2-Aminoadipate <=> 2-Oxoadipate. L-2-Aminoadipate + 2-Oxoglutarate <=> 2-Oxoadipate + L-Glutamate (R01939, EC 2.6.1.39). Catalysed by kynurenine/2-aminoadipate aminotransferase: DDB_G0287711.
Step 5: 2-Oxoadipate + Enzyme N6-(lipoyl)lysine => [Dihydrolipoyllysine-residue succinyltransferase] S-glutaryldihydrolipoyllysine. 2-Oxoadipate + Enzyme N6-(lipoyl)lysine <=> [Dihydrolipoyllysine-residue succinyltransferase] S-glutaryldihydrolipoyllysine + CO2 (R01940, EC 1.2.4.-). Catalysed by 2-oxoadipate dehydrogenase E1 component: odhA (DDB_G0280353). Alternatively: 2-Oxoadipate + Thiamin diphosphate <=> 4-Carboxy-1-hydroxybutyryl-ThPP + CO2 (R13166, EC 1.2.4.-). Catalysed by 2-oxoadipate dehydrogenase E1 component: odhA. Then: 4-Carboxy-1-hydroxybutyryl-ThPP + Enzyme N6-(lipoyl)lysine <=> [Dihydrolipoyllysine-residue succinyltransferase] S-glutaryldihydrolipoyllysine + Thiamin diphosphate (R13167, EC 1.2.4.-). Catalysed by 2-oxoadipate dehydrogenase E1 component: odhA.
Step 6: [Dihydrolipoyllysine-residue succinyltransferase] S-glutaryldihydrolipoyllysine => Glutaryl-CoA. Glutaryl-CoA + Enzyme N6-(dihydrolipoyl)lysine <=> CoA + [Dihydrolipoyllysine-residue succinyltransferase] S-glutaryldihydrolipoyllysine (R02571, EC 2.3.1.61). Catalysed by 2-oxoglutarate dehydrogenase E2 component (dihydrolipoamide succinyltransferase): odhB.
  Alternative to steps 5-6: 2-Oxoadipate <=> Glutaryl-CoA. 2-Oxoadipate + CoA + NAD+ <=> Glutaryl-CoA + CO2 + NADH + H+ (R01933, EC 1.2.1.-). Catalysed by dihydrolipoyl dehydrogenase: lpd; 2-oxoglutarate dehydrogenase E2 component (dihydrolipoamide succinyltransferase): odhB; 2-oxoadipate dehydrogenase E1 component: odhA.
Step 7: New starting compound: Enzyme N6-(dihydrolipoyl)lysine <=> Enzyme N6-(lipoyl)lysine. Reaction R07618 (lpd), as in step 6 of reaction sequence 1.
Step 8: From the product of step 6: Glutaryl-CoA <=> Crotonoyl-CoA. Glutaryl-CoA + Electron-transferring flavoprotein <=> Crotonoyl-CoA + Reduced electron-transferring flavoprotein + CO2 (R02488, EC 1.3.8.6). Catalysed by glutaryl-CoA dehydrogenase: gcdh (DDB_G0283411).
Step 9: Crotonoyl-CoA <=> (S)-3-Hydroxybutanoyl-CoA. Reaction R03026 (echs1, DDB_G0293354), as in step 26 of reaction sequence 38.
Step 10: (S)-3-Hydroxybutanoyl-CoA <=> Acetoacetyl-CoA. Reaction R01975. No gene is listed for this step.

Reaction sequence 43:
Step 1: 1-Phosphatidyl-D-myo-inositol <=> (GlcNAc)1 (Ino-P)1. UDP-N-acetyl-D-glucosamine + 1-Phosphatidyl-D-myo-inositol <=> UDP + G00143 (R05916, EC 2.4.1.198). Catalysed by phosphatidylinositol N-acetylglucosaminyltransferase subunit A: pigA (DDB_G0283965); phosphatidylinositol N-acetylglucosaminyltransferase subunit H: pigH (DDB_G0277289); phosphatidylinositol N-acetylglucosaminyltransferase subunit C: pigC (DDB_G0286221); phosphatidylinositol N-acetylglucosaminyltransferase subunit Q: pigQ (DDB_G0279515); dolichol phosphate-mannose biosynthesis regulatory protein: dpm2-1 (DDB_G0272588), dpm2-2 (DDB_G0273981).
Step 2: (GlcNAc)1 (Ino-P)1 <=> (GlcN)1 (Ino-P)1. G00143 + H2O <=> G00144 + Acetate (R05917, EC 3.5.1.89). Catalysed by N-acetylglucosaminylphosphatidylinositol deacetylase: pigL (DDB_G0293136).
Step 3: (GlcN)1 (Ino-P)1 <=> (GlcN)1 (Ino(acyl)-P)1. G00144 + Palmitoyl-CoA <=> G00145 + CoA (R05918, EC 2.3.-.-). Catalysed by glucosaminylphosphatidylinositol acyltransferase: pigW (DDB_G0286111).
Step 4: (GlcN)1 (Ino(acyl)-P)1 <=> (GlcN)1 (Ino(acyl)-P)1 (Man)1. Dolichyl phosphate D-mannose + G00145 <=> Dolichyl phosphate + G00146 (R05919, EC 2.4.1.-). Catalysed by GPI mannosyltransferase 1 subunit M: pigM (DDB_G0288899).
Step 5: (GlcN)1 (Ino(acyl)-P)1 (Man)1 <=> (GlcN)1 (Ino(acyl)-P)1 (Man)2. G00146 + Dolichyl phosphate D-mannose <=> G13128 + Dolichyl phosphate (R12350, EC 2.4.1.-). Catalysed by GPI mannosyltransferase 2: DDB_G0280891.
Step 6: (GlcN)1 (Ino(acyl)-P)1 (Man)2 <=> (GlcN)1 (Ino(acyl)-P)1 (Man)2 (EtN)1 (P)1. G13128 + Phosphatidylethanolamine <=> G00148 + 1,2-Diacyl-sn-glycerol (R12351, EC 2.7.-.-). Catalysed by GPI ethanolamine phosphate transferase 1: pigN (DDB_G0279313).
Step 7: (GlcN)1 (Ino(acyl)-P)1 (Man)2 (EtN)1 (P)1 <=> (GlcN)1 (Ino(acyl)-P)1 (Man)3 (EtN)1 (P)1. Dolichyl phosphate D-mannose + G00148 <=> Dolichyl phosphate + G00149 (R05922, EC 2.4.1.-). Catalysed by GPI mannosyltransferase 3: pigB (DDB_G0284435).
Step 8: (GlcN)1 (Ino(acyl)-P)1 (Man)3 (EtN)1 (P)1 <=> (GlcN)1 (Ino(acyl)-P)1 (Man)3 (EtN)2 (P)2. Phosphatidylethanolamine + G00149 <=> 1,2-Diacyl-sn-glycerol + G13044 (R08107, EC 2.7.-.-). Catalysed by GPI ethanolamine phosphate transferase 2/3 subunit F: pigF (DDB_G0284667); GPI ethanolamine phosphate transferase 3 subunit O: pigO (DDB_G0278687).
Step 9: (GlcN)1 (Ino(acyl)-P)1 (Man)3 (EtN)2 (P)2 <=> (GlcN)1 (Ino(acyl)-P)1 (Man)3 (EtN)3 (P)3. Phosphatidylethanolamine + G13044 <=> 1,2-Diacyl-sn-glycerol + G13152 (R12702, EC 2.7.-.-). Catalysed by GPI ethanolamine phosphate transferase 2/3 subunit F: pigF.

Reaction sequence 44 (genes listed for only part of it):
Step 1: D-Ribulose 1,5-bisphosphate <=> 2-Phosphoglycolate + 3-Phospho-D-glycerate. Reaction R03140. No gene is listed for this step.
Step 2: 2-Phosphoglycolate <=> Glycolate. 2-Phosphoglycolate + H2O <=> Glycolate + Orthophosphate (R01334, EC 3.1.3.18). Catalysed by phosphoglycolate phosphatase: DDB_G0284737.
Step 3: Glycolate + Oxygen <=> Glyoxylate + Hydrogen peroxide (R00475, EC 1.1.3.15). Catalysed by (S)-2-hydroxy-acid oxidase: hao (DDB_G0291814).
Step 4: Hydrogen peroxide => Oxygen. 2 Hydrogen peroxide <=> Oxygen + 2 H2O (R00009, EC 1.11.1.6). Catalysed by catalase: catB (DDB_G0269108), catA (DDB_G0274595).
Step 5: From the product of step 3: Glyoxylate + L-Glutamate <=> 2-Oxoglutarate + Glycine. Glycine + 2-Oxoglutarate <=> Glyoxylate + L-Glutamate (R00372, EC 2.6.1.44). Catalysed by alanine-glyoxylate transaminase / serine-glyoxylate transaminase / serine-pyruvate transaminase: agxt (DDB_G0289923).
  Alternative to step 5: Glyoxylate <=> Glycine. L-Alanine + Glyoxylate <=> Pyruvate + Glycine (R00369, EC 2.6.1.44). Catalysed by alanine-glyoxylate transaminase / serine-glyoxylate transaminase / serine-pyruvate transaminase: agxt.
Step 6: Glycine <=> L-Serine. 5,10-Methylenetetrahydrofolate + Glycine + H2O <=> Tetrahydrofolate + L-Serine (R00945, EC 2.1.2.1). Catalysed by glycine hydroxymethyltransferase: shmt1 (DDB_G0277947), shmt2 (DDB_G0291652).
Step 7: L-Serine + Glyoxylate <=> Hydroxypyruvate + Glycine (R00588, EC 2.6.1.45). Catalysed by alanine-glyoxylate transaminase / serine-glyoxylate transaminase / serine-pyruvate transaminase: agxt.
Step 8: Hydroxypyruvate <=> D-Glycerate. D-Glycerate + NAD+ <=> Hydroxypyruvate + NADH + H+ (R01388, EC 1.1.1.81). Catalysed by glyoxylate/hydroxypyruvate/2-ketogluconate reductase: tkrA (DDB_G0292104). Alternatively: D-Glycerate + NADP+ <=> Hydroxypyruvate + NADPH + H+ (R01392, EC 1.1.1.79, 1.1.1.81). Catalysed by glyoxylate/hydroxypyruvate/2-ketogluconate reductase: tkrA.
Step 9: D-Glycerate <=> 3-Phospho-D-glycerate. Reaction R01514. No gene is listed for this step.
Step 10: From the product of step 7: Glycine <=> Ammonia. Reaction R01221 (gcvP, lpd, gcvT, gcvH1, gcvH3, gcvH2), as in step 4 of reaction sequence 21.

Reaction sequence 45 (genes listed for only part of it):
Step 1: AMP <=> IMP. AMP + H2O <=> IMP + Ammonia (R00181, EC 3.5.4.6). Catalysed by AMP deaminase: amdA (DDB_G0292266).
Step 2: IMP <=> Inosine. IMP + H2O <=> Inosine + Orthophosphate (R01126, EC 3.1.3.5). Catalysed by 5'-nucleotidase: DDB_G0279053.
Step 3: From the substrate of step 1: AMP <=> Adenosine. AMP + H2O <=> Adenosine + Orthophosphate (R00183, EC 3.1.3.5). Catalysed by 5'-nucleotidase: DDB_G0279053.
Step 4: Adenosine <=> Inosine. Adenosine + H2O <=> Inosine + Ammonia (R01560, EC 3.5.4.4). Catalysed by adenosine deaminase: ada (DDB_G0287371); adenosine deaminase CECR1: DDB_G0275179.
Step 5: Inosine <=> Hypoxanthine. Reaction R01863. No gene is listed for this step.
Step 6: Hypoxanthine <=> Xanthine. Hypoxanthine + NAD+ + H2O <=> Xanthine + NADH + H+ (R01768, EC 1.17.1.4). Catalysed by xanthine dehydrogenase/oxidase: xdh (DDB_G0291047). Alternatively: Hypoxanthine + Oxygen + H2O <=> Xanthine + Hydrogen peroxide (R01769, EC 1.17.3.2). Catalysed by xanthine dehydrogenase/oxidase: xdh.
Step 7: Xanthine <=> Urate. Xanthine + NAD+ + H2O <=> Urate + NADH + H+ (R02103, EC 1.17.1.4). Catalysed by xanthine dehydrogenase/oxidase: xdh. Alternatively: Xanthine + H2O + Oxygen <=> Urate + Hydrogen peroxide (R02107, EC 1.17.3.2). Catalysed by xanthine dehydrogenase/oxidase: xdh.

Reaction sequence 46 (genes listed for only part of it):
Step 1: L-Glutamate <=> L-Glutamyl-tRNA(Glu). tRNA(Glu) + L-Glutamate + ATP <=> L-Glutamyl-tRNA(Glu) + Diphosphate + AMP (R05578, EC 6.1.1.17). Catalysed by glutamyl-tRNA synthetase: mgluS (DDB_G0271906), gluS (DDB_G0287467).
Step 2: L-Glutamyl-tRNA(Glu) <=> (S)-4-Amino-5-oxopentanoate. Reaction R04109. No gene is listed for this step.
Step 3: (S)-4-Amino-5-oxopentanoate <=> 5-Aminolevulinate. Reaction R02272. No gene is listed for this step.
Step 4: 5-Aminolevulinate <=> Porphobilinogen. 2 5-Aminolevulinate <=> Porphobilinogen + 2 H2O (R00036, EC 4.2.1.24). Catalysed by porphobilinogen synthase: hemB (DDB_G0269444).
Step 5: Porphobilinogen <=> Hydroxymethylbilane. 4 Porphobilinogen + H2O <=> Hydroxymethylbilane + 4 Ammonia (R00084, EC 2.5.1.61). Catalysed by hydroxymethylbilane synthase: hemC (DDB_G0284697).
Step 6: Hydroxymethylbilane <=> Uroporphyrinogen III. Reaction R03165. No gene is listed for this step.
Step 7: Uroporphyrinogen III <=> Coproporphyrinogen III. Uroporphyrinogen III <=> Coproporphyrinogen III + 4 CO2 (R03197, EC 4.1.1.37). Catalysed by uroporphyrinogen decarboxylase: hemE (DDB_G0292294).
Step 8: Coproporphyrinogen III <=> Protoporphyrinogen IX. Coproporphyrinogen III + Oxygen <=> Protoporphyrinogen IX + 2 CO2 + 2 H2O (R03220, EC 1.3.3.3). Catalysed by coproporphyrinogen III oxidase: hemF (DDB_G0288893).
Step 9: Protoporphyrinogen IX <=> Protoporphyrin. Protoporphyrinogen IX + 3 Oxygen <=> Protoporphyrin + 3 Hydrogen peroxide (R03222, EC 1.3.3.4). Catalysed by protoporphyrinogen/coproporphyrinogen III oxidase: hemG (DDB_G0292040).
Step 10: Protoporphyrin <=> Heme. Protoporphyrin + Fe2+ <=> Heme + 2 H+ (R00310, EC 4.98.1.1). Catalysed by protoporphyrin/coproporphyrin ferrochelatase: hemH (DDB_G0288891).

Reaction sequence 47 (genes listed for only part of it):
Step 1: L-Tryptophan <=> L-Formylkynurenine. L-Tryptophan + Oxygen <=> L-Formylkynurenine (R00678, EC 1.13.11.11). Catalysed by tryptophan 2,3-dioxygenase: tdo (DDB_G0269714).
Step 2: L-Formylkynurenine <=> L-Kynurenine. Reaction R01959. No gene is listed for this step.
Step 3: L-Kynurenine <=> 3-Hydroxy-L-kynurenine. L-Kynurenine + Oxygen + NADPH + H+ <=> 3-Hydroxy-L-kynurenine + NADP+ + H2O (R01960, EC 1.14.13.9). Catalysed by kynurenine 3-monooxygenase: kmo (DDB_G0283173).
Step 4: 3-Hydroxy-L-kynurenine <=> 3-Hydroxyanthranilate. 3-Hydroxy-L-kynurenine + H2O <=> 3-Hydroxyanthranilate + L-Alanine (R02668, EC 3.7.1.3). Catalysed by kynureninase: kynu (DDB_G0284203).
Step 5: 3-Hydroxyanthranilate <=> 2-Amino-3-carboxymuconate semialdehyde. 3-Hydroxyanthranilate + Oxygen <=> 2-Amino-3-carboxymuconate semialdehyde (R02665, EC 1.13.11.6). Catalysed by 3-hydroxyanthranilate 3,4-dioxygenase: haao (DDB_G0282743).
Step 6: 2-Amino-3-carboxymuconate semialdehyde <=> Quinolinate. Quinolinate + H2O <=> 2-Amino-3-carboxymuconate semialdehyde (R04293). Non-enzymatic.
Step 7: Quinolinate <=> Nicotinate D-ribonucleotide. Nicotinate D-ribonucleotide + Diphosphate + CO2 <=> Quinolinate + 5-Phospho-alpha-D-ribose 1-diphosphate (R03348, EC 2.4.2.19). Catalysed by nicotinate-nucleotide pyrophosphorylase (carboxylating): qprt (DDB_G0272462).
Step 8: Nicotinate D-ribonucleotide <=> Deamino-NAD+. ATP + Nicotinate D-ribonucleotide <=> Diphosphate + Deamino-NAD+ (R03005, EC 2.7.7.1, 2.7.7.18). Catalysed by nicotinamide mononucleotide adenylyltransferase: DDB_G0288757.
Step 9: Deamino-NAD+ <=> NAD+. ATP + Deamino-NAD+ + L-Glutamine + H2O <=> AMP + Diphosphate + NAD+ + L-Glutamate (R00257, EC 6.3.5.1). Catalysed by NAD+ synthase (glutamine-hydrolysing): nadsyn1 (DDB_G0285877).

Reaction sequence 48 (genes listed for only part of it):
Step 1: Oxaloacetate + Propanoyl-CoA <=> 2-Methylcitrate. 2-Methylcitrate + CoA <=> Propanoyl-CoA + Oxaloacetate + H2O (R00931, EC 2.3.3.5). Catalysed by 2-methylcitrate synthase: DDB_G0287281.
Step 2: 2-Methylcitrate <=> 2-Methyl-trans-aconitate. Reaction R11263. No gene is listed for this step.
Step 3: 2-Methyl-trans-aconitate <=> (Z)-But-2-ene-1,2,3-tricarboxylate. Reaction R11264. No gene is listed for this step.
  Alternative to steps 2-3: 2-Methylcitrate <=> (Z)-But-2-ene-1,2,3-tricarboxylate. 2-Methylcitrate <=> (Z)-But-2-ene-1,2,3-tricarboxylate + H2O (R04424, EC 4.2.1.79). Catalysed by 2-methylcitrate dehydratase: prpD (DDB_G0288681).
Step 4: (Z)-But-2-ene-1,2,3-tricarboxylate <=> (2S,3R)-3-Hydroxybutane-1,2,3-tricarboxylate. Reaction R04425. No gene is listed for this step.
Step 5: (2S,3R)-3-Hydroxybutane-1,2,3-tricarboxylate <=> Succinate. (2S,3R)-3-Hydroxybutane-1,2,3-tricarboxylate <=> Pyruvate + Succinate (R00409, EC 4.1.3.30). Catalysed by isocitrate/methylisocitrate lyase: DDB_G0273017.
Step 6: Succinate <=> Fumarate. Reaction R02164 (sdhA, sdhB, sdhC, sdhD), as in step 8 of reaction sequence 1.
Step 7: Fumarate <=> (S)-Malate. Reaction R01082 (fumH), as in step 9 of reaction sequence 1.
Step 8: (S)-Malate <=> Oxaloacetate. Reaction R00342 (mdhB, mdhC, mdhA), as in step 10 of reaction sequence 1.

Reaction sequence 49 (genes listed for only part of it):
Step 1: Propanoyl-CoA <=> Propenoyl-CoA. Propanoyl-CoA + Oxygen <=> Propenoyl-CoA + Hydrogen peroxide (R12356, EC 1.3.3.6). Catalysed by acyl-CoA oxidase: DDB_G0270990, DDB_G0286669, DDB_G0288735, DDB_G0289993.
Step 2: Propenoyl-CoA <=> 3-Hydroxypropionyl-CoA. 3-Hydroxypropionyl-CoA <=> Propenoyl-CoA + H2O (R03045, EC 4.2.1.17). Catalysed by enoyl-CoA hydratase: echs1, DDB_G0293354.
Step 3: 3-Hydroxypropionyl-CoA <=> 3-Hydroxypropanoate. 3-Hydroxypropanoate + CoA <=> 3-Hydroxypropionyl-CoA + H2O (R03158, EC 3.1.2.4). Catalysed by 3-hydroxyisobutyryl-CoA hydrolase: hibch (DDB_G0267536), DDB_G0267598, DDB_G0269756, DDB_G0287741.
Step 4: 3-Hydroxypropanoate <=> 3-Oxopropanoate. Reaction R01608. No gene is listed for this step.
Step 5: 3-Oxopropanoate <=> Acetyl-CoA. 3-Oxopropanoate + CoA + NAD+ <=> Acetyl-CoA + CO2 + NADH + H+ (R00705, EC 1.2.1.18, 1.2.1.27). Catalysed by malonate-semialdehyde dehydrogenase (acetylating) / methylmalonate-semialdehyde dehydrogenase: mmsdh (DDB_G0289085). Alternatively: 3-Oxopropanoate + CoA + NADP+ <=> Acetyl-CoA + CO2 + NADPH + H+ (R00706, EC 1.2.1.18). Catalysed by malonate-semialdehyde dehydrogenase (acetylating) / methylmalonate-semialdehyde dehydrogenase: mmsdh.

Reaction sequence 50 (genes listed for only part of it):
Step 1: Xanthine <=> Urate. Reaction R02103 (xdh), as in step 7 of reaction sequence 45. Alternatively: Reaction R02107 (xdh), as in step 7 of reaction sequence 45.
Step 2: Urate <=> 5-Hydroxyisourate. Urate + Oxygen + H2O <=> 5-Hydroxyisourate + Hydrogen peroxide (R02106, EC 1.7.3.3). Catalysed by urate oxidase: uox (DDB_G0286427).
Step 3: 5-Hydroxyisourate <=> 5-Hydroxy-2-oxo-4-ureido-2,5-dihydro-1H-imidazole-5-carboxylate. Reaction R06601. No gene is listed for this step.
Step 4: 5-Hydroxy-2-oxo-4-ureido-2,5-dihydro-1H-imidazole-5-carboxylate <=> (S)-Allantoin. Reaction R06604. No gene is listed for this step.
Step 5: (S)-Allantoin <=> Allantoate. (S)-Allantoin + H2O <=> Allantoate (R02425, EC 3.5.2.5). Catalysed by allantoinase: allB2 (DDB_G0270162), allB1 (DDB_G0282199).
Step 6: Allantoate <=> Urea. Allantoate + H2O <=> (S)-Ureidoglycolate + Urea (R02422, EC 3.5.3.4). Catalysed by allantoicase: allC (DDB_G0280267).

Reaction sequence 51 (genes listed for only part of it):
Step 1: L-Glutamyl-tRNA(Glu) <=> (S)-4-Amino-5-oxopentanoate. Reaction R04109. No gene is listed for this step.
Step 2: (S)-4-Amino-5-oxopentanoate <=> 5-Aminolevulinate. Reaction R02272. No gene is listed for this step.
Step 3: 5-Aminolevulinate <=> Porphobilinogen. Reaction R00036 (hemB), as in step 4 of reaction sequence 46.
Step 4: Porphobilinogen <=> Hydroxymethylbilane. Reaction R00084 (hemC), as in step 5 of reaction sequence 46.
Step 5: Hydroxymethylbilane <=> Uroporphyrinogen III. Reaction R03165. No gene is listed for this step.
Step 6: Uroporphyrinogen III <=> Coproporphyrinogen III. Reaction R03197 (hemE), as in step 7 of reaction sequence 46.
Step 7: Coproporphyrinogen III <=> Coproporphyrin III. Coproporphyrinogen III + 3 Oxygen <=> Coproporphyrin III + 3 Hydrogen peroxide (R04178, EC 1.3.3.15). Catalysed by protoporphyrinogen/coproporphyrinogen III oxidase: hemG.
Step 8: Coproporphyrin III <=> Fe-coproporphyrin III. Fe-coproporphyrin III + 2 H+ <=> Coproporphyrin III + Fe2+ (R11329, EC 4.99.1.9). Catalysed by protoporphyrin/coproporphyrin ferrochelatase: hemH.
Step 9: Fe-coproporphyrin III <=> Heme. Reaction R11522. No gene is listed for this step.

Reaction sequence 52 (genes listed for only part of it):
Step 1: L-Valine <=> 3-Methyl-2-oxobutanoic acid. L-Valine + 2-Oxoglutarate <=> 3-Methyl-2-oxobutanoic acid + L-Glutamate (R01214, EC 2.6.1.42). Catalysed by branched-chain amino acid aminotransferase: bcaA.
Step 2: 3-Methyl-2-oxobutanoic acid <=> 2-Dehydropantoate. Reaction R01226. No gene is listed for this step.
Step 3: 2-Dehydropantoate <=> (R)-Pantoate. (R)-Pantoate + NADP+ <=> 2-Dehydropantoate + NADPH + H+ (R02472, EC 1.1.1.169). Catalysed by 2-dehydropantoate 2-reductase: DDB_G0286637.
Step 4: New starting compound: L-Aspartate <=> beta-Alanine. L-Aspartate <=> beta-Alanine + CO2 (R00489, EC 4.1.1.15). Catalysed by glutamate decarboxylase: gadA (DDB_G0280199), gadB (DDB_G0288715).
Step 5: (R)-Pantoate + beta-Alanine <=> Pantothenate. ATP + (R)-Pantoate + beta-Alanine <=> AMP + Diphosphate + Pantothenate (R02473, EC 6.3.2.1). Catalysed by pantoate--beta-alanine ligase: panC (DDB_G0288935).

Reaction sequence 53 (genes listed for only part of it):
Step 1: Palmitoyl-CoA <=> 3-Dehydrosphinganine. Palmitoyl-CoA + L-Serine <=> 3-Dehydrosphinganine + CoA + CO2 (R01281, EC 2.3.1.50). Catalysed by serine palmitoyltransferase: sptA (DDB_G0268056), sptB (DDB_G0291283).
Step 2: 3-Dehydrosphinganine <=> Sphinganine. Sphinganine + NADP+ <=> 3-Dehydrosphinganine + NADPH + H+ (R02978, EC 1.1.1.102). Catalysed by 3-dehydrosphinganine reductase: ksrA-1 (DDB_G0272883), ksrA-2 (DDB_G0274015).
Step 3: Sphinganine <=> Dihydroceramide. Reaction R06517. No gene is listed for this step.
Step 4: Dihydroceramide <=> N-Acylsphingosine. Dihydroceramide + 2 Ferrocytochrome b5 + Oxygen + 2 H+ <=> N-Acylsphingosine + 2 Ferricytochrome b5 + 2 H2O (R06519, EC 1.14.19.17). Catalysed by sphingolipid 4-desaturase/C4-monooxygenase: desA (DDB_G0269738).
Step 5: N-Acylsphingosine <=> Sphingosine. N-Acylsphingosine + H2O <=> Fatty acid + Sphingosine (R01494, EC 3.5.1.23). Catalysed by neutral ceramidase: dcd2B (DDB_G0268374), dcd2A (DDB_G0293538).

Reaction sequence 54 (genes listed for only part of it):
Step 1: (Glc)3 (GlcNAc)2 (Man)9 (Asn)1 <=> (Glc)2 (GlcNAc)2 (Man)9 (Asn)1. H2O + G00009 <=> beta-D-Glucose + G00171 (R05979, EC 3.2.1.106). Catalysed by mannosyl-oligosaccharide glucosidase: DDB_G0280145.
Step 2: (Glc)2 (GlcNAc)2 (Man)9 (Asn)1 <=> (Glc)1 (GlcNAc)2 (Man)9 (Asn)1. H2O + G00171 <=> D-Glucose + G00010 (R05980, EC 3.2.1.207). Catalysed by mannosyl-oligosaccharide alpha-1,3-glucosidase: modA (DDB_G0269154).
Step 3: (Glc)1 (GlcNAc)2 (Man)9 (Asn)1 <=> (GlcNAc)2 (Man)9 (Asn)1. H2O + G00010 <=> D-Glucose + G00011 (R05981, EC 3.2.1.207). Catalysed by mannosyl-oligosaccharide alpha-1,3-glucosidase: modA.
Step 4: (GlcNAc)2 (Man)9 (Asn)1 <=> (GlcNAc)2 (Man)8 (Asn)1. Reaction R06722. No gene is listed for this step.
Step 5: (GlcNAc)2 (Man)8 (Asn)1 <=> (GlcNAc)2 (Man)5 (Asn)1. G10694 + 3 H2O <=> G00012 + 3 D-Mannose (R12479, EC 3.2.1.113). Catalysed by mannosyl-oligosaccharide alpha-1,2-mannosidase: DDB_G0268754, DDB_G0284391, DDB_G0284393, DDB_G0284395, DDB_G0292918.

Reaction sequence 55 (genes listed for only part of it):
Step 1: GTP <=> (8S)-3',8-Cyclo-7,8-dihydroguanosine 5'-triphosphate. GTP + S-Adenosyl-L-methionine + Reduced acceptor <=> (8S)-3',8-Cyclo-7,8-dihydroguanosine 5'-triphosphate + 5'-Deoxyadenosine + L-Methionine + Acceptor (R09394, EC 4.1.99.22). Catalysed by GTP 3',8-cyclase: mocs1 (DDB_G0285137).
Step 2: (8S)-3',8-Cyclo-7,8-dihydroguanosine 5'-triphosphate <=> Precursor Z. Reaction R11372. No gene is listed for this step.
Step 3: Precursor Z <=> Molybdopterin. Precursor Z + 2 Thiocarboxy-[sulfur-carrier protein] <=> Molybdopterin + 2 Sulfur-carrier protein (R09395, EC 2.8.1.12). Catalysed by molybdopterin synthase catalytic subunit: mocs2l (DDB_G0271864).
Step 4: Molybdopterin <=> Adenylated molybdopterin. ATP + Molybdopterin <=> Diphosphate + Adenylated molybdopterin (R09726, EC 2.7.7.75). Catalysed by gephyrin: gphn (DDB_G0287261).
Step 5: Adenylated molybdopterin <=> Molybdoenzyme molybdenum cofactor. Adenylated molybdopterin + Molybdate <=> Molybdoenzyme molybdenum cofactor + AMP + H2O (R09735, EC 2.10.1.1). Catalysed by gephyrin: gphn.

Reaction sequence 56 (genes listed for only part of it):
Step 1: GMP <=> Guanosine. GMP + H2O <=> Guanosine + Orthophosphate (R01227, EC 3.1.3.5). Catalysed by 5'-nucleotidase: DDB_G0279053.
Step 2: Guanosine <=> Guanine. Reaction R02147. No gene is listed for this step.
Step 3: Guanine <=> Xanthine. Guanine + H2O <=> Xanthine + Ammonia (R01676, EC 3.5.4.3). Catalysed by guanine deaminase: guaD (DDB_G0277743).
Step 4: Xanthine <=> Urate. Reaction R02103 (xdh), as in step 7 of reaction sequence 45. Alternatively: Reaction R02107 (xdh), as in step 7 of reaction sequence 45.

Reaction sequence 57 (genes listed for only part of it):
Step 1: L-Methionine <=> S-Adenosyl-L-methionine. Orthophosphate + Diphosphate + S-Adenosyl-L-methionine <=> ATP + L-Methionine + H2O (R00177, EC 2.5.1.6). Catalysed by S-adenosylmethionine synthetase: DDB_G0280135, metK (DDB_G0291179).
Step 2: S-Adenosyl-L-methionine <=> S-Adenosyl-L-homocysteine. Reaction R04858. No gene is listed for this step.
Step 3: S-Adenosyl-L-homocysteine <=> L-Homocysteine. S-Adenosyl-L-homocysteine + H2O <=> Adenosine + L-Homocysteine (R00192, EC 3.13.2.1). Catalysed by adenosylhomocysteinase: sahA (DDB_G0267418).
Step 4: L-Serine + L-Homocysteine <=> L-Cystathionine. Reaction R01290 (cysB), as in step 1 of reaction sequence 33.

Reaction sequence 58 (genes listed for only part of it):
Step 1: 1-Phosphatidyl-D-myo-inositol <=> 1-Phosphatidyl-1D-myo-inositol 4-phosphate. ATP + 1-Phosphatidyl-D-myo-inositol <=> ADP + 1-Phosphatidyl-1D-myo-inositol 4-phosphate (R03361, EC 2.7.1.67). Catalysed by phosphatidylinositol 4-kinase A: DDB_G0277537; phosphatidylinositol 4-kinase B: DDB_G0286479, pikD (DDB_G0288485).
Step 2: 1-Phosphatidyl-1D-myo-inositol 4-phosphate <=> 1-Phosphatidyl-D-myo-inositol 4,5-bisphosphate. ATP + 1-Phosphatidyl-1D-myo-inositol 4-phosphate <=> ADP + 1-Phosphatidyl-D-myo-inositol 4,5-bisphosphate (R03469, EC 2.7.1.68). Catalysed by 1-phosphatidylinositol-4-phosphate 5-kinase: DDB_G0267588, PIPkinA (DDB_G0275635), DDB_G0292190.
Step 3: 1-Phosphatidyl-D-myo-inositol 4,5-bisphosphate <=> D-myo-Inositol 1,4,5-trisphosphate. 1-Phosphatidyl-D-myo-inositol 4,5-bisphosphate + H2O <=> D-myo-Inositol 1,4,5-trisphosphate + 1,2-Diacyl-sn-glycerol (R03435, EC 3.1.4.11). Catalysed by phosphatidylinositol phospholipase C, delta: plc (DDB_G0292736).
Step 4: D-myo-Inositol 1,4,5-trisphosphate <=> 1D-myo-Inositol 1,3,4,5-tetrakisphosphate. Reaction R03433. No gene is listed for this step.

Reaction sequence 59 (genes listed for only part of it):
Step 1: Tetrahydrofolate <=> 5,10-Methylenetetrahydrofolate. Reaction R00945 (shmt1, shmt2), as in step 6 of reaction sequence 44.
Step 2: 5,10-Methylenetetrahydrofolate <=> 5,10-Methenyltetrahydrofolate. 5,10-Methylenetetrahydrofolate + NAD+ <=> 5,10-Methenyltetrahydrofolate + NADH (R01218, EC 1.5.1.15). Catalysed by methylenetetrahydrofolate dehydrogenase (NAD+): thfA (DDB_G0277725).
Step 3: 5,10-Methenyltetrahydrofolate <=> 10-Formyltetrahydrofolate. Reaction R01655. No gene is listed for this step.
Step 4: 10-Formyltetrahydrofolate <=> Tetrahydrofolate. Tetrahydrofolate + Formate + ATP <=> ADP + Orthophosphate + 10-Formyltetrahydrofolate (R00943, EC 6.3.4.3). Catalysed by formate--tetrahydrofolate ligase: fthS (DDB_G0290397).

Reaction sequence 60 (genes listed for only part of it):
Step 1: Keratan sulfate <=> (Gal)2 (GlcNAc)2 (S)3. Reaction R07805. No gene is listed for this step.
Step 2: (Gal)2 (GlcNAc)2 (S)3 <=> (Gal)2 (GlcNAc)2 (S)2. Reaction R07806. No gene is listed for this step.
Step 3: (Gal)2 (GlcNAc)2 (S)2 <=> (Gal)1 (GlcNAc)2 (S)2. G01977 + H2O <=> G13073 + D-Galactose (R07807, EC 3.2.1.23). Catalysed by beta-galactosidase: glb1 (DDB_G0290217).
Step 4: (Gal)1 (GlcNAc)2 (S)2 <=> (Gal)1 (GlcNAc)2 (S)1. Reaction R07808. No gene is listed for this step.
Step 5: (Gal)1 (GlcNAc)2 (S)1 <=> (Gal)1 (GlcNAc)1 (S)1. G13074 + H2O <=> G01391 + N-Acetyl-D-glucosamine (R07809, EC 3.2.1.52). Catalysed by hexosaminidase: nagB (DDB_G0282539), nagA (DDB_G0287033), nagD (DDB_G0287659).
  Alternative to steps 4-5: (Gal)1 (GlcNAc)2 (S)2 <=> (Gal)1 (GlcNAc)1 (S)1. G13073 + H2O <=> G01391 + N-Acetyl-D-glucosamine 6-sulfate (R07810, EC 3.2.1.52). Catalysed by hexosaminidase: nagB, nagA, nagD.

Reaction sequence 61 (genes listed for only part of it):
Step 1: Acetyl-CoA <=> Malonyl-CoA. ATP + Acetyl-CoA + HCO3- <=> ADP + Orthophosphate + Malonyl-CoA (R00742, EC 6.4.1.2). Catalysed by acetyl-CoA carboxylase / biotin carboxylase 1: accA (DDB_G0288387).
Step 2: Malonyl-CoA <=> Malonyl-[acyl-carrier protein]. Malonyl-CoA + Acyl-carrier protein <=> CoA + Malonyl-[acyl-carrier protein] (R01626, EC 2.3.1.39). Catalysed by [acyl-carrier-protein] S-malonyltransferase: DDB_G0270558.
Step 3: From the substrate of step 1: Acetyl-CoA <=> Acetyl-[acyl-carrier protein]. Reaction R01624. No gene is listed for this step.
Step 4: Acetyl-[acyl-carrier protein] + Malonyl-[acyl-carrier protein] <=> Acetoacetyl-[acp]. Acetyl-[acyl-carrier protein] + Malonyl-[acyl-carrier protein] <=> Acetoacetyl-[acp] + CO2 + Acyl-carrier protein (R04355, EC 2.3.1.179). Catalysed by 3-oxoacyl-[acyl-carrier-protein] synthase II: DDB_G0275269.

Reaction sequence 62 (genes listed for only part of it):
Step 1: D-Glucose 1-phosphate <=> UDP-glucose. Reaction R00289 (ugpB, uppA), as in step 3 of reaction sequence 29.
Step 2: UDP-glucose <=> Amylose. UDP-glucose + Amylose <=> UDP + Amylose (R00292, EC 2.4.1.11). Catalysed by glycogen synthase: glcS (DDB_G0267674).
Step 3: From the substrate of step 1: D-Glucose 1-phosphate <=> ADP-glucose. Reaction R00948. No gene is listed for this step.
Step 4: ADP-glucose <=> Amylose. Reaction R02421. No gene is listed for this step.
Step 5: Amylose <=> Starch (R02110, EC 2.4.1.18). Catalysed by 1,4-alpha-glucan branching enzyme: glgB (DDB_G0274105).

Reaction sequence 63 (genes listed for only part of it):
Step 1: D-Fructose 6-phosphate <=> D-Glucosamine 6-phosphate. L-Glutamine + D-Fructose 6-phosphate <=> L-Glutamate + D-Glucosamine 6-phosphate (R00768, EC 2.6.1.16). Catalysed by glutamine---fructose-6-phosphate transaminase (isomerizing): DDB_G0286603.
Step 2: D-Glucosamine 6-phosphate <=> N-Acetyl-D-glucosamine 6-phosphate. Acetyl-CoA + D-Glucosamine 6-phosphate <=> CoA + N-Acetyl-D-glucosamine 6-phosphate (R02058, EC 2.3.1.4). Catalysed by glucosamine-phosphate N-acetyltransferase: gna1 (DDB_G0279475).
Step 3: N-Acetyl-D-glucosamine 6-phosphate <=> N-Acetyl-alpha-D-glucosamine 1-phosphate. Reaction R08193. No gene is listed for this step.
Step 4: N-Acetyl-alpha-D-glucosamine 1-phosphate <=> UDP-N-acetyl-alpha-D-glucosamine. UTP + N-Acetyl-alpha-D-glucosamine 1-phosphate <=> Diphosphate + UDP-N-acetyl-alpha-D-glucosamine (R00416, EC 2.7.7.23). Catalysed by UDP-N-acetylglucosamine/UDP-N-acetylgalactosamine diphosphorylase: uap1 (DDB_G0290055).

Reaction sequence 64 (genes listed for only part of it):
Step 1: L-Glutamate <=> 4-Aminobutanoate. L-Glutamate <=> 4-Aminobutanoate + CO2 (R00261, EC 4.1.1.15). Catalysed by glutamate decarboxylase: gadA, gadB.
Step 2: 4-Aminobutanoate <=> Succinate semialdehyde. 4-Aminobutanoate + 2-Oxoglutarate <=> Succinate semialdehyde + L-Glutamate (R01648, EC 2.6.1.19). Catalysed by 4-aminobutyrate aminotransferase / (S)-3-amino-2-methylpropionate transaminase: gabT (DDB_G0268104).
Step 3: Succinate semialdehyde <=> Succinate. Reaction R00713 or R00714. No gene is listed for this step.

Reaction sequence 65 (genes listed for only part of it):
Step 1: L-Arginine <=> Agmatine. Reaction R00566. No gene is listed for this step.
Step 2: Agmatine <=> Putrescine. Reaction R01157. No gene is listed for this step.
Step 3: New starting compound: S-Adenosyl-L-methionine <=> S-Adenosylmethioninamine. S-Adenosyl-L-methionine + H+ <=> S-Adenosylmethioninamine + CO2 (R00178, EC 4.1.1.50). Catalysed by S-adenosylmethionine decarboxylase: amd1 (DDB_G0275567).
Step 4: S-Adenosylmethioninamine + Putrescine <=> Spermidine. S-Adenosylmethioninamine + Putrescine <=> 5'-Methylthioadenosine + Spermidine (R01920, EC 2.5.1.16). Catalysed by spermidine synthase: spsA (DDB_G0268630).

Reaction sequence 66 (genes listed for only part of it):
Step 1: Putrescine <=> N-Acetylputrescine. Reaction R01156. No gene is listed for this step.
Step 2: N-Acetylputrescine <=> N4-Acetylaminobutanal. N-Acetylputrescine + H2O + Oxygen <=> N4-Acetylaminobutanal + Ammonia + Hydrogen peroxide (R04025, EC 1.4.3.4). Catalysed by monoamine oxidase: maoB-1 (DDB_G0272582), maoC-1 (DDB_G0272584), maoC-2 (DDB_G0273991), maoB-2 (DDB_G0273993), maoA (DDB_G0288541).
Step 3: N4-Acetylaminobutanal <=> 4-Acetamidobutanoate. N4-Acetylaminobutanal + NAD+ + H2O <=> 4-Acetamidobutanoate + NADH + H+ (R05050, EC 1.2.1.3). Catalysed by aldehyde dehydrogenase (NAD+): DDB_G0290535, DDB_G0290537; aldehyde dehydrogenase family 7 member A1: DDB_G0276821.
Step 4: 4-Acetamidobutanoate <=> 4-Aminobutanoate. Reaction R01987. No gene is listed for this step.

Reaction sequence 67:
Step 1: L-Glutamate <=> gamma-L-Glutamyl-L-cysteine. ATP + L-Glutamate + L-Cysteine <=> ADP + Orthophosphate + gamma-L-Glutamyl-L-cysteine (R00894, EC 6.3.2.2). Catalysed by glutamate---cysteine ligase catalytic subunit: gcsA (DDB_G0284651).
Step 2: gamma-L-Glutamyl-L-cysteine <=> Glutathione. ATP + gamma-L-Glutamyl-L-cysteine + Glycine <=> ADP + Orthophosphate + Glutathione (R00497, EC 6.3.2.3). Catalysed by glutathione synthase: gshB (DDB_G0291756).

Reaction sequence 68 (genes listed for only part of it):
Step 1: Propanoyl-CoA <=> (S)-Methylmalonyl-CoA. ATP + Propanoyl-CoA + HCO3- <=> ADP + Orthophosphate + (S)-Methylmalonyl-CoA (R01859, EC 6.4.1.3). Catalysed by propionyl-CoA carboxylase alpha subunit: pccA (DDB_G0275355); propionyl-CoA carboxylase beta subunit: pccB (DDB_G0276341).
Step 2: (S)-Methylmalonyl-CoA <=> (R)-Methylmalonyl-CoA. Reaction R02765. No gene is listed for this step.
Step 3: (R)-Methylmalonyl-CoA <=> Succinyl-CoA (R00833, EC 5.4.99.2). Catalysed by methylmalonyl-CoA mutase: DDB_G0287563.

Reaction sequence 69 (genes listed for only part of it):
Step 1: D-Galactose <=> alpha-D-Galactose. Reaction R10619. No gene is listed for this step.
Step 2: alpha-D-Galactose <=> alpha-D-Galactose 1-phosphate. Reaction R01092. No gene is listed for this step.
Step 3: alpha-D-Galactose 1-phosphate + UDP-glucose <=> UDP-alpha-D-galactose + D-Glucose 1-phosphate. UDP-glucose + alpha-D-Galactose 1-phosphate <=> D-Glucose 1-phosphate + UDP-alpha-D-galactose (R00955, EC 2.7.7.12). Catalysed by UDPglucose--hexose-1-phosphate uridylyltransferase: DDB_G0282525.
Step 4: UDP-alpha-D-galactose <=> UDP-glucose. UDP-glucose <=> UDP-alpha-D-galactose (R00291, EC 5.1.3.2). Catalysed by UDP-glucose 4-epimerase: galE (DDB_G0275295).

Reaction sequence 70 (genes listed for only part of it):
Step 1: Phosphatidate <=> CDP-diacylglycerol. CTP + Phosphatidate <=> Diphosphate + CDP-diacylglycerol (R01799, EC 2.7.7.41). Catalysed by phosphatidate cytidylyltransferase: cdsA (DDB_G0269742).
Step 2: CDP-diacylglycerol <=> Phosphatidylserine. Reaction R01800. No gene is listed for this step.
Step 3: Phosphatidylserine <=> Phosphatidylethanolamine. Phosphatidylserine <=> Phosphatidylethanolamine + CO2 (R02055, EC 4.1.1.65). Catalysed by phosphatidylserine decarboxylase: DDB_G0276503, DDB_G0282337, DDB_G0292748.

Reaction sequence 71 (genes listed for only part of it):
Step 1: C22970 <=> C22971. Reaction R13398. No gene is listed for this step.

The pathway described above: Metabolic pathways - Dictyostelium discoideum (cellular slime mold)
KEGG pathway ddi01100
